One subsystem of iNP636_Coleaginosus_ATCC20509 (nhungpham1707/Cutaneo_GEM), a genome-scale metabolic model of Yarrowia lipolytica CLIB122: 1 reaction.
The model file names no subsystems; reactions are grouped by the subsystem or pathway that their identifiers have in BiGG, VMH, KEGG or MetaCyc, so a group may be only a fragment of its pathway.

Boundary reactions, [endoplasmic reticulum], leaves the system: hexadec-2-enoyl-CoA.

Subsystem: Demand